ecModel_batch (SysBioChalmers/EnzymeConstrained_humanModels): Carnitine shuttle (cytosolic) (part 1 of 2)
Organism: Homo sapiens
330 reactions and 2 genes.

- butyryl-CoA + L-carnitine => pmet_HMR_0159 in the cytosol. (arm), encoded by CPT1A or CPT1C.
- pmet_HMR_0159 [cytosol] + 0.0057438 prot_P50416 [extracellular] => CoA [cytosol] + O-butanoylcarnitine [cytosol]. (No1), encoded by CPT1A.
- CoA + O-butanoylcarnitine => pmet_HMR_0159_REV in the cytosol. (reversible) (arm), encoded by CPT1A or CPT1C.
- 0.0057438 prot_P50416 [extracellular] + pmet_HMR_0159_REV [cytosol] => butyryl-CoA [cytosol] + L-carnitine [cytosol]. (reversible) (No1), encoded by CPT1A.
- (9E)-tetradecenoyl-CoA + L-carnitine => pmet_HMR_2611 in the cytosol. (arm), encoded by CPT1A or CPT1C.
- 0.0057438 prot_P50416 [extracellular] + pmet_HMR_2611 [cytosol] => CoA [cytosol] + tetradecenoylcarnitine(5) [cytosol]. (No1), encoded by CPT1A.
- CoA + tetradecenoylcarnitine(5) => pmet_HMR_2611_REV in the cytosol. (reversible) (arm), encoded by CPT1A or CPT1C.
- 0.0057438 prot_P50416 [extracellular] + pmet_HMR_2611_REV [cytosol] => (9E)-tetradecenoyl-CoA [cytosol] + L-carnitine [cytosol]. (reversible) (No1), encoded by CPT1A.
- (7Z)-tetradecenoyl-CoA + L-carnitine => pmet_HMR_2614 in the cytosol. (arm), encoded by CPT1A or CPT1C.
- 0.0057438 prot_P50416 [extracellular] + pmet_HMR_2614 [cytosol] => CoA [cytosol] + tetradecenoylcarnitine(7) [cytosol]. (No1), encoded by CPT1A.
- CoA + tetradecenoylcarnitine(7) => pmet_HMR_2614_REV in the cytosol. (reversible) (arm), encoded by CPT1A or CPT1C.
- 0.0057438 prot_P50416 [extracellular] + pmet_HMR_2614_REV [cytosol] => (7Z)-tetradecenoyl-CoA [cytosol] + L-carnitine [cytosol]. (reversible) (No1), encoded by CPT1A.
- 5-tetradecenoyl-CoA + L-carnitine => pmet_HMR_2620 in the cytosol. (arm), encoded by CPT1A or CPT1C.
- 0.0057438 prot_P50416 [extracellular] + pmet_HMR_2620 [cytosol] => CoA [cytosol] + tetradecenoylcarnitine(9) [cytosol]. (No1), encoded by CPT1A.
- CoA + tetradecenoylcarnitine(9) => pmet_HMR_2620_REV in the cytosol. (reversible) (arm), encoded by CPT1A or CPT1C.
- 0.0057438 prot_P50416 [extracellular] + pmet_HMR_2620_REV [cytosol] => 5-tetradecenoyl-CoA [cytosol] + L-carnitine [cytosol]. (reversible) (No1), encoded by CPT1A.
- 7-hexadecenoyl-CoA + L-carnitine => pmet_HMR_2633 in the cytosol. (arm), encoded by CPT1A or CPT1C.
- 0.0057438 prot_P50416 [extracellular] + pmet_HMR_2633 [cytosol] => CoA [cytosol] + hexadecenoylcarnitine(9) [cytosol]. (No1), encoded by CPT1A.
- CoA + hexadecenoylcarnitine(9) => pmet_HMR_2633_REV in the cytosol. (reversible) (arm), encoded by CPT1A or CPT1C.
- 0.0057438 prot_P50416 [extracellular] + pmet_HMR_2633_REV [cytosol] => 7-hexadecenoyl-CoA [cytosol] + L-carnitine [cytosol]. (reversible) (No1), encoded by CPT1A.
- (10Z)-heptadecenoyl-CoA + L-carnitine => pmet_HMR_2648 in the cytosol. (arm), encoded by CPT1A or CPT1C.
- 0.0057438 prot_P50416 [extracellular] + pmet_HMR_2648 [cytosol] => CoA [cytosol] + heptadecenoylcarnitine(7) [cytosol]. (No1), encoded by CPT1A.
- CoA + heptadecenoylcarnitine(7) => pmet_HMR_2648_REV in the cytosol. (reversible) (arm), encoded by CPT1A or CPT1C.
- 0.0057438 prot_P50416 [extracellular] + pmet_HMR_2648_REV [cytosol] => (10Z)-heptadecenoyl-CoA [cytosol] + L-carnitine [cytosol]. (reversible) (No1), encoded by CPT1A.
- 9-heptadecenoyl-CoA + L-carnitine => pmet_HMR_2651 in the cytosol. (arm), encoded by CPT1A or CPT1C.
- 0.0057438 prot_P50416 [extracellular] + pmet_HMR_2651 [cytosol] => CoA [cytosol] + heptadecenoylcarnitine(8) [cytosol]. (No1), encoded by CPT1A.
- CoA + heptadecenoylcarnitine(8) => pmet_HMR_2651_REV in the cytosol. (reversible) (arm), encoded by CPT1A or CPT1C.
- 0.0057438 prot_P50416 [extracellular] + pmet_HMR_2651_REV [cytosol] => 9-heptadecenoyl-CoA [cytosol] + L-carnitine [cytosol]. (reversible) (No1), encoded by CPT1A.
- (13Z)-octadecenoyl-CoA + L-carnitine => pmet_HMR_2657 in the cytosol. (arm), encoded by CPT1A or CPT1C.
- 0.0057438 prot_P50416 [extracellular] + pmet_HMR_2657 [cytosol] => CoA [cytosol] + octadecenoylcarnitine(5) [cytosol]. (No1), encoded by CPT1A.
- CoA + octadecenoylcarnitine(5) => pmet_HMR_2657_REV in the cytosol. (reversible) (arm), encoded by CPT1A or CPT1C.
- 0.0057438 prot_P50416 [extracellular] + pmet_HMR_2657_REV [cytosol] => (13Z)-octadecenoyl-CoA [cytosol] + L-carnitine [cytosol]. (reversible) (No1), encoded by CPT1A.
- (9E)-octadecenoyl-CoA + L-carnitine => pmet_HMR_2666 in the cytosol. (arm), encoded by CPT1A or CPT1C.
- 0.0057438 prot_P50416 [extracellular] + pmet_HMR_2666 [cytosol] => (9E)-octadecenoylcarnitine [cytosol] + CoA [cytosol]. (No1), encoded by CPT1A.
- (9E)-octadecenoylcarnitine + CoA => pmet_HMR_2666_REV in the cytosol. (reversible) (arm), encoded by CPT1A or CPT1C.
- 0.0057438 prot_P50416 [extracellular] + pmet_HMR_2666_REV [cytosol] => (9E)-octadecenoyl-CoA [cytosol] + L-carnitine [cytosol]. (reversible) (No1), encoded by CPT1A.
- (7Z)-octadecenoyl-CoA + L-carnitine => pmet_HMR_2669 in the cytosol. (arm), encoded by CPT1A or CPT1C.
- 0.0057438 prot_P50416 [extracellular] + pmet_HMR_2669 [cytosol] => CoA [cytosol] + octadecenoylcarnitine(11) [cytosol]. (No1), encoded by CPT1A.
- CoA + octadecenoylcarnitine(11) => pmet_HMR_2669_REV in the cytosol. (reversible) (arm), encoded by CPT1A or CPT1C.
- 0.0057438 prot_P50416 [extracellular] + pmet_HMR_2669_REV [cytosol] => (7Z)-octadecenoyl-CoA [cytosol] + L-carnitine [cytosol]. (reversible) (No1), encoded by CPT1A.
- (6Z,9Z)-octadecadienoyl-CoA + L-carnitine => pmet_HMR_2672 in the cytosol. (arm), encoded by CPT1A or CPT1C.
- 0.0057438 prot_P50416 [extracellular] + pmet_HMR_2672 [cytosol] => (6Z,9Z)-octadecadienoylcarnitine [cytosol] + CoA [cytosol]. (No1), encoded by CPT1A.
- (6Z,9Z)-octadecadienoylcarnitine + CoA => pmet_HMR_2672_REV in the cytosol. (reversible) (arm), encoded by CPT1A or CPT1C.
- 0.0057438 prot_P50416 [extracellular] + pmet_HMR_2672_REV [cytosol] => (6Z,9Z)-octadecadienoyl-CoA [cytosol] + L-carnitine [cytosol]. (reversible) (No1), encoded by CPT1A.
- (13Z)-eicosenoyl-CoA + L-carnitine => pmet_HMR_2681 in the cytosol. (arm), encoded by CPT1A or CPT1C.
- 0.0057438 prot_P50416 [extracellular] + pmet_HMR_2681 [cytosol] => CoA [cytosol] + eicosenoylcarnitine(7) [cytosol]. (No1), encoded by CPT1A.
- CoA + eicosenoylcarnitine(7) => pmet_HMR_2681_REV in the cytosol. (reversible) (arm), encoded by CPT1A or CPT1C.
- 0.0057438 prot_P50416 [extracellular] + pmet_HMR_2681_REV [cytosol] => (13Z)-eicosenoyl-CoA [cytosol] + L-carnitine [cytosol]. (reversible) (No1), encoded by CPT1A.
- (11Z)-eicosenoyl-CoA + L-carnitine => pmet_HMR_2684 in the cytosol. (arm), encoded by CPT1A or CPT1C.
- 0.0057438 prot_P50416 [extracellular] + pmet_HMR_2684 [cytosol] => CoA [cytosol] + eicosenoylcarnitine(9) [cytosol]. (No1), encoded by CPT1A.
- CoA + eicosenoylcarnitine(9) => pmet_HMR_2684_REV in the cytosol. (reversible) (arm), encoded by CPT1A or CPT1C.
- 0.0057438 prot_P50416 [extracellular] + pmet_HMR_2684_REV [cytosol] => (11Z)-eicosenoyl-CoA [cytosol] + L-carnitine [cytosol]. (reversible) (No1), encoded by CPT1A.
- 9-eicosenoyl-CoA + L-carnitine => pmet_HMR_2687 in the cytosol. (arm), encoded by CPT1A or CPT1C.
- 0.0057438 prot_P50416 [extracellular] + pmet_HMR_2687 [cytosol] => CoA [cytosol] + eicosenoylcarnitine(11) [cytosol]. (No1), encoded by CPT1A.
- CoA + eicosenoylcarnitine(11) => pmet_HMR_2687_REV in the cytosol. (reversible) (arm), encoded by CPT1A or CPT1C.
- 0.0057438 prot_P50416 [extracellular] + pmet_HMR_2687_REV [cytosol] => 9-eicosenoyl-CoA [cytosol] + L-carnitine [cytosol]. (reversible) (No1), encoded by CPT1A.
- (8Z,11Z)-eicosadienoyl-CoA + L-carnitine => pmet_HMR_2690 in the cytosol. (arm), encoded by CPT1A or CPT1C.
- 0.0057438 prot_P50416 [extracellular] + pmet_HMR_2690 [cytosol] => (8Z,11Z)-eicosadienoylcarnitine [cytosol] + CoA [cytosol]. (No1), encoded by CPT1A.
- (8Z,11Z)-eicosadienoylcarnitine + CoA => pmet_HMR_2690_REV in the cytosol. (reversible) (arm), encoded by CPT1A or CPT1C.
- 0.0057438 prot_P50416 [extracellular] + pmet_HMR_2690_REV [cytosol] => (8Z,11Z)-eicosadienoyl-CoA [cytosol] + L-carnitine [cytosol]. (reversible) (No1), encoded by CPT1A.
- (5Z,8Z,11Z)-eicosatrienoyl-CoA + L-carnitine => pmet_HMR_2693 in the cytosol. (arm), encoded by CPT1A or CPT1C.
- 0.0057438 prot_P50416 [extracellular] + pmet_HMR_2693 [cytosol] => (5Z,8Z,11Z)-eicosatrienoylcarnitine [cytosol] + CoA [cytosol]. (No1), encoded by CPT1A.
- (5Z,8Z,11Z)-eicosatrienoylcarnitine + CoA => pmet_HMR_2693_REV in the cytosol. (reversible) (arm), encoded by CPT1A or CPT1C.
- 0.0057438 prot_P50416 [extracellular] + pmet_HMR_2693_REV [cytosol] => (5Z,8Z,11Z)-eicosatrienoyl-CoA [cytosol] + L-carnitine [cytosol]. (reversible) (No1), encoded by CPT1A.
- (13Z)-docosenoyl-CoA + L-carnitine => pmet_HMR_2705 in the cytosol. (arm), encoded by CPT1A or CPT1C.
- 0.0057438 prot_P50416 [extracellular] + pmet_HMR_2705 [cytosol] => CoA [cytosol] + docosenoylcarnitine [cytosol]. (No1), encoded by CPT1A.
- CoA + docosenoylcarnitine => pmet_HMR_2705_REV in the cytosol. (reversible) (arm), encoded by CPT1A or CPT1C.
- 0.0057438 prot_P50416 [extracellular] + pmet_HMR_2705_REV [cytosol] => (13Z)-docosenoyl-CoA [cytosol] + L-carnitine [cytosol]. (reversible) (No1), encoded by CPT1A.
- (11Z)-docosenoyl-CoA + L-carnitine => pmet_HMR_2708 in the cytosol. (arm), encoded by CPT1A or CPT1C.
- 0.0057438 prot_P50416 [extracellular] + pmet_HMR_2708 [cytosol] => CoA [cytosol] + docosenoylcarnitine(11) [cytosol]. (No1), encoded by CPT1A.
- CoA + docosenoylcarnitine(11) => pmet_HMR_2708_REV in the cytosol. (reversible) (arm), encoded by CPT1A or CPT1C.
- 0.0057438 prot_P50416 [extracellular] + pmet_HMR_2708_REV [cytosol] => (11Z)-docosenoyl-CoA [cytosol] + L-carnitine [cytosol]. (reversible) (No1), encoded by CPT1A.
- (6Z,9Z,12Z,15Z)-octadecatetraenoyl-CoA + L-carnitine => pmet_HMR_2714 in the cytosol. (arm), encoded by CPT1A or CPT1C.
- 0.0057438 prot_P50416 [extracellular] + pmet_HMR_2714 [cytosol] => (6Z,9Z,12Z,15Z)-octadecatetraenoylcarnitine [cytosol] + CoA [cytosol]. (No1), encoded by CPT1A.
- (6Z,9Z,12Z,15Z)-octadecatetraenoylcarnitine + CoA => pmet_HMR_2714_REV in the cytosol. (reversible) (arm), encoded by CPT1A or CPT1C.
- 0.0057438 prot_P50416 [extracellular] + pmet_HMR_2714_REV [cytosol] => (6Z,9Z,12Z,15Z)-octadecatetraenoyl-CoA [cytosol] + L-carnitine [cytosol]. (reversible) (No1), encoded by CPT1A.
- (8Z,11Z,14Z,17Z)-eicosatetraenoyl-CoA + L-carnitine => pmet_HMR_2717 in the cytosol. (arm), encoded by CPT1A or CPT1C.
- 0.0057438 prot_P50416 [extracellular] + pmet_HMR_2717 [cytosol] => (8Z,11Z,14Z,17Z)-eicosatetraenoylcarnitine [cytosol] + CoA [cytosol]. (No1), encoded by CPT1A.
- (8Z,11Z,14Z,17Z)-eicosatetraenoylcarnitine + CoA => pmet_HMR_2717_REV in the cytosol. (reversible) (arm), encoded by CPT1A or CPT1C.
- 0.0057438 prot_P50416 [extracellular] + pmet_HMR_2717_REV [cytosol] => (8Z,11Z,14Z,17Z)-eicosatetraenoyl-CoA [cytosol] + L-carnitine [cytosol]. (reversible) (No1), encoded by CPT1A.
- (5Z,8Z,11Z,14Z,17Z)-eicosapentaenoyl-CoA + L-carnitine => pmet_HMR_2720 in the cytosol. (arm), encoded by CPT1A or CPT1C.
- 0.0057438 prot_P50416 [extracellular] + pmet_HMR_2720 [cytosol] => (5Z,8Z,11Z,14Z,17Z)-eicosapentaenoylcarnitine [cytosol] + CoA [cytosol]. (No1), encoded by CPT1A.
- (5Z,8Z,11Z,14Z,17Z)-eicosapentaenoylcarnitine + CoA => pmet_HMR_2720_REV in the cytosol. (reversible) (arm), encoded by CPT1A or CPT1C.
- 0.0057438 prot_P50416 [extracellular] + pmet_HMR_2720_REV [cytosol] => (5Z,8Z,11Z,14Z,17Z)-eicosapentaenoyl-CoA [cytosol] + L-carnitine [cytosol]. (reversible) (No1), encoded by CPT1A.
- (7Z,10Z,13Z,16Z,19Z)-docosapentaenoyl-CoA + L-carnitine => pmet_HMR_2726 in the cytosol. (arm), encoded by CPT1A or CPT1C.
- 0.0057438 prot_P50416 [extracellular] + pmet_HMR_2726 [cytosol] => (7Z,10Z,13Z,16Z,19Z)-docosapentaenoylcarnitine [cytosol] + CoA [cytosol]. (No1), encoded by CPT1A.
- (7Z,10Z,13Z,16Z,19Z)-docosapentaenoylcarnitine + CoA => pmet_HMR_2726_REV in the cytosol. (reversible) (arm), encoded by CPT1A or CPT1C.
- 0.0057438 prot_P50416 [extracellular] + pmet_HMR_2726_REV [cytosol] => (7Z,10Z,13Z,16Z,19Z)-docosapentaenoyl-CoA [cytosol] + L-carnitine [cytosol]. (reversible) (No1), encoded by CPT1A.
- (4Z,7Z,10Z,13Z,16Z,19Z)-docosahexaenoyl-CoA + L-carnitine => pmet_HMR_2730 in the cytosol. (arm), encoded by CPT1A or CPT1C.
- 0.0057438 prot_P50416 [extracellular] + pmet_HMR_2730 [cytosol] => CoA [cytosol] + docosahexaenoylcarnitine [cytosol]. (No1), encoded by CPT1A.
- CoA + docosahexaenoylcarnitine => pmet_HMR_2730_REV in the cytosol. (reversible) (arm), encoded by CPT1A or CPT1C.
- 0.0057438 prot_P50416 [extracellular] + pmet_HMR_2730_REV [cytosol] => (4Z,7Z,10Z,13Z,16Z,19Z)-docosahexaenoyl-CoA [cytosol] + L-carnitine [cytosol]. (reversible) (No1), encoded by CPT1A.
- (11Z,14Z,17Z)-eicosatrienoyl-CoA + L-carnitine => pmet_HMR_2733 in the cytosol. (arm), encoded by CPT1A or CPT1C.
- 0.0057438 prot_P50416 [extracellular] + pmet_HMR_2733 [cytosol] => (11Z,14Z,17Z)-eicosatrienoylcarnitine [cytosol] + CoA [cytosol]. (No1), encoded by CPT1A.
- (11Z,14Z,17Z)-eicosatrienoylcarnitine + CoA => pmet_HMR_2733_REV in the cytosol. (reversible) (arm), encoded by CPT1A or CPT1C.
- 0.0057438 prot_P50416 [extracellular] + pmet_HMR_2733_REV [cytosol] => (11Z,14Z,17Z)-eicosatrienoyl-CoA [cytosol] + L-carnitine [cytosol]. (reversible) (No1), encoded by CPT1A.
- 13,16,19-docosatrienoyl-CoA + L-carnitine => pmet_HMR_2736 in the cytosol. (arm), encoded by CPT1A or CPT1C.
- 0.0057438 prot_P50416 [extracellular] + pmet_HMR_2736 [cytosol] => 13,16,19-docosatrienoylcarnitine [cytosol] + CoA [cytosol]. (No1), encoded by CPT1A.
- 13,16,19-docosatrienoylcarnitine + CoA => pmet_HMR_2736_REV in the cytosol. (reversible) (arm), encoded by CPT1A or CPT1C.
- 0.0057438 prot_P50416 [extracellular] + pmet_HMR_2736_REV [cytosol] => 13,16,19-docosatrienoyl-CoA [cytosol] + L-carnitine [cytosol]. (reversible) (No1), encoded by CPT1A.
- 10,13,16,19-docosatetraenoyl-CoA + L-carnitine => pmet_HMR_2739 in the cytosol. (arm), encoded by CPT1A or CPT1C.
- 0.0057438 prot_P50416 [extracellular] + pmet_HMR_2739 [cytosol] => 10,13,16,19-docosatetraenoylcarnitine [cytosol] + CoA [cytosol]. (No1), encoded by CPT1A.
- 10,13,16,19-docosatetraenoylcarnitine + CoA => pmet_HMR_2739_REV in the cytosol. (reversible) (arm), encoded by CPT1A or CPT1C.
- 0.0057438 prot_P50416 [extracellular] + pmet_HMR_2739_REV [cytosol] => 10,13,16,19-docosatetraenoyl-CoA [cytosol] + L-carnitine [cytosol]. (reversible) (No1), encoded by CPT1A.
- (7Z,10Z,13Z,16Z)-docosatetraenoyl-CoA + L-carnitine => pmet_HMR_2759 in the cytosol. (arm), encoded by CPT1A or CPT1C.
- 0.0057438 prot_P50416 [extracellular] + pmet_HMR_2759 [cytosol] => CoA [cytosol] + ocosatetraenoylcarnitine [cytosol]. (No1), encoded by CPT1A.
- CoA + ocosatetraenoylcarnitine => pmet_HMR_2759_REV in the cytosol. (reversible) (arm), encoded by CPT1A or CPT1C.
- 0.0057438 prot_P50416 [extracellular] + pmet_HMR_2759_REV [cytosol] => (7Z,10Z,13Z,16Z)-docosatetraenoyl-CoA [cytosol] + L-carnitine [cytosol]. (reversible) (No1), encoded by CPT1A.
- (4Z,7Z,10Z,13Z,16Z)-docosapentaenoyl-CoA + L-carnitine => pmet_HMR_2762 in the cytosol. (arm), encoded by CPT1A or CPT1C.
- 0.0057438 prot_P50416 [extracellular] + pmet_HMR_2762 [cytosol] => (4Z,7Z,10Z,13Z,16Z)-docosapentaenoylcarnitine [cytosol] + CoA [cytosol]. (No1), encoded by CPT1A.
- (4Z,7Z,10Z,13Z,16Z)-docosapentaenoylcarnitine + CoA => pmet_HMR_2762_REV in the cytosol. (reversible) (arm), encoded by CPT1A or CPT1C.
- 0.0057438 prot_P50416 [extracellular] + pmet_HMR_2762_REV [cytosol] => (4Z,7Z,10Z,13Z,16Z)-docosapentaenoyl-CoA [cytosol] + L-carnitine [cytosol]. (reversible) (No1), encoded by CPT1A.
- (11Z,14Z)-eicosadienoyl-CoA + L-carnitine => pmet_HMR_2768 in the cytosol. (arm), encoded by CPT1A or CPT1C.
- 0.0057438 prot_P50416 [extracellular] + pmet_HMR_2768 [cytosol] => CoA [cytosol] + eicosadienoylcarnitine [cytosol]. (No1), encoded by CPT1A.
- CoA + eicosadienoylcarnitine => pmet_HMR_2768_REV in the cytosol. (reversible) (arm), encoded by CPT1A or CPT1C.
- 0.0057438 prot_P50416 [extracellular] + pmet_HMR_2768_REV [cytosol] => (11Z,14Z)-eicosadienoyl-CoA [cytosol] + L-carnitine [cytosol]. (reversible) (No1), encoded by CPT1A.
- (13Z,16Z)-docosadienoyl-CoA + L-carnitine => pmet_HMR_2771 in the cytosol. (arm), encoded by CPT1A or CPT1C.
- 0.0057438 prot_P50416 [extracellular] + pmet_HMR_2771 [cytosol] => (13Z,16Z)-docosadienoylcarnitine [cytosol] + CoA [cytosol] + H+ [cytosol]. (No1), encoded by CPT1A.
- (13Z,16Z)-docosadienoylcarnitine + CoA + H+ => pmet_HMR_2771_REV in the cytosol. (reversible) (arm), encoded by CPT1A or CPT1C.
- 0.0057438 prot_P50416 [extracellular] + pmet_HMR_2771_REV [cytosol] => (13Z,16Z)-docosadienoyl-CoA [cytosol] + L-carnitine [cytosol]. (reversible) (No1), encoded by CPT1A.
- 10,13,16-docosatrienoyl-CoA + L-carnitine => pmet_HMR_2774 in the cytosol. (arm), encoded by CPT1A or CPT1C.
- 0.0057438 prot_P50416 [extracellular] + pmet_HMR_2774 [cytosol] => 10,13,16-docosatrienoylcarnitine [cytosol] + CoA [cytosol]. (No1), encoded by CPT1A.
- 10,13,16-docosatrienoylcarnitine + CoA => pmet_HMR_2774_REV in the cytosol. (reversible) (arm), encoded by CPT1A or CPT1C.
- 0.0057438 prot_P50416 [extracellular] + pmet_HMR_2774_REV [cytosol] => 10,13,16-docosatrienoyl-CoA [cytosol] + L-carnitine [cytosol]. (reversible) (No1), encoded by CPT1A.
- 12,15,18,21-tetracosatetraenoyl-CoA + L-carnitine => pmet_HMR_2877 in the cytosol. (arm), encoded by CPT1A or CPT1C.
- 0.0057438 prot_P50416 [extracellular] + pmet_HMR_2877 [cytosol] => 12,15,18,21-tetracosatetraenoylcarnitine [cytosol] + CoA [cytosol]. (No1), encoded by CPT1A.
- 12,15,18,21-tetracosatetraenoylcarnitine + CoA => pmet_HMR_2877_REV in the cytosol. (reversible) (arm), encoded by CPT1A or CPT1C.
- 0.0057438 prot_P50416 [extracellular] + pmet_HMR_2877_REV [cytosol] => 12,15,18,21-tetracosatetraenoyl-CoA [cytosol] + L-carnitine [cytosol]. (reversible) (No1), encoded by CPT1A.
- acetyl-CoA + L-carnitine => pmet_HMR_2591_REV in the cytosol. (reversible) (arm), encoded by CPT1A or CPT1C.
- 0.0057438 prot_P50416 [extracellular] + pmet_HMR_2591_REV [cytosol] => CoA [cytosol] + O-acetylcarnitine [cytosol]. (reversible) (No1), encoded by CPT1A.
- CoA + O-acetylcarnitine => pmet_HMR_2591 in the cytosol. (arm), encoded by CPT1A or CPT1C.
- 0.0057438 prot_P50416 [extracellular] + pmet_HMR_2591 [cytosol] => acetyl-CoA [cytosol] + L-carnitine [cytosol]. (No1), encoded by CPT1A.
- L-carnitine + propanoyl-CoA => pmet_HMR_2594_REV in the cytosol. (reversible) (arm), encoded by CPT1A or CPT1C.
- 0.0057438 prot_P50416 [extracellular] + pmet_HMR_2594_REV [cytosol] => CoA [cytosol] + O-propanoylcarnitine [cytosol]. (reversible) (No1), encoded by CPT1A.
- CoA + O-propanoylcarnitine => pmet_HMR_2594 in the cytosol. (arm), encoded by CPT1A or CPT1C.
- 0.0057438 prot_P50416 [extracellular] + pmet_HMR_2594 [cytosol] => L-carnitine [cytosol] + propanoyl-CoA [cytosol]. (No1), encoded by CPT1A.
- L-carnitine + malonyl-CoA => pmet_HMR_2599_REV in the cytosol. (reversible) (arm), encoded by CPT1A or CPT1C.
- 0.0057438 prot_P50416 [extracellular] + pmet_HMR_2599_REV [cytosol] => CoA [cytosol] + malonyl-carnitin [cytosol]. (reversible) (No1), encoded by CPT1A.
- CoA + malonyl-carnitin => pmet_HMR_2599 in the cytosol. (arm), encoded by CPT1A or CPT1C.
- 0.0057438 prot_P50416 [extracellular] + pmet_HMR_2599 [cytosol] => L-carnitine [cytosol] + malonyl-CoA [cytosol]. (No1), encoded by CPT1A.
- lauroyl-CoA + L-carnitine => pmet_HMR_2602_REV in the cytosol. (reversible) (arm), encoded by CPT1A or CPT1C.
- 0.0057438 prot_P50416 [extracellular] + pmet_HMR_2602_REV [cytosol] => CoA [cytosol] + dodecanoylcarnitine [cytosol]. (reversible) (No1), encoded by CPT1A.
- CoA + dodecanoylcarnitine => pmet_HMR_2602 in the cytosol. (arm), encoded by CPT1A or CPT1C.
- 0.0057438 prot_P50416 [extracellular] + pmet_HMR_2602 [cytosol] => lauroyl-CoA [cytosol] + L-carnitine [cytosol]. (No1), encoded by CPT1A.
- L-carnitine + tridecanoyl-CoA => pmet_HMR_2605_REV in the cytosol. (reversible) (arm), encoded by CPT1A or CPT1C.
- 0.0057438 prot_P50416 [extracellular] + pmet_HMR_2605_REV [cytosol] => CoA [cytosol] + tridecanoylcarnitine [cytosol]. (reversible) (No1), encoded by CPT1A.
- CoA + tridecanoylcarnitine => pmet_HMR_2605 in the cytosol. (arm), encoded by CPT1A or CPT1C.
- 0.0057438 prot_P50416 [extracellular] + pmet_HMR_2605 [cytosol] => L-carnitine [cytosol] + tridecanoyl-CoA [cytosol]. (No1), encoded by CPT1A.
- L-carnitine + myristoyl-CoA => pmet_HMR_2608_REV in the cytosol. (reversible) (arm), encoded by CPT1A or CPT1C.
- 0.0057438 prot_P50416 [extracellular] + pmet_HMR_2608_REV [cytosol] => CoA [cytosol] + tetradecanoylcarnitine [cytosol]. (reversible) (No1), encoded by CPT1A.
- CoA + tetradecanoylcarnitine => pmet_HMR_2608 in the cytosol. (arm), encoded by CPT1A or CPT1C.
- 0.0057438 prot_P50416 [extracellular] + pmet_HMR_2608 [cytosol] => L-carnitine [cytosol] + myristoyl-CoA [cytosol]. (No1), encoded by CPT1A.
- L-carnitine + pentadecanoyl-CoA => pmet_HMR_2623_REV in the cytosol. (reversible) (arm), encoded by CPT1A or CPT1C.
- 0.0057438 prot_P50416 [extracellular] + pmet_HMR_2623_REV [cytosol] => CoA [cytosol] + pentadecanoylcarnitine [cytosol]. (reversible) (No1), encoded by CPT1A.
- CoA + pentadecanoylcarnitine => pmet_HMR_2623 in the cytosol. (arm), encoded by CPT1A or CPT1C.
- 0.0057438 prot_P50416 [extracellular] + pmet_HMR_2623 [cytosol] => L-carnitine [cytosol] + pentadecanoyl-CoA [cytosol]. (No1), encoded by CPT1A.
- L-carnitine + palmitoyl-CoA => pmet_HMR_2626_REV in the cytosol. (reversible) (arm), encoded by CPT1A or CPT1C.
- 0.0057438 prot_P50416 [extracellular] + pmet_HMR_2626_REV [cytosol] => CoA [cytosol] + L-palmitoylcarnitine [cytosol]. (reversible) (No1), encoded by CPT1A.
- CoA + L-palmitoylcarnitine => pmet_HMR_2626 in the cytosol. (arm), encoded by CPT1A or CPT1C.
- 0.0057438 prot_P50416 [extracellular] + pmet_HMR_2626 [cytosol] => L-carnitine [cytosol] + palmitoyl-CoA [cytosol]. (No1), encoded by CPT1A.
- L-carnitine + palmitoleoyl-CoA => pmet_HMR_2636_REV in the cytosol. (reversible) (arm), encoded by CPT1A or CPT1C.
- 0.0057438 prot_P50416 [extracellular] + pmet_HMR_2636_REV [cytosol] => CoA [cytosol] + palmitoleoyl-carnitine [cytosol]. (reversible) (No1), encoded by CPT1A.
- CoA + palmitoleoyl-carnitine => pmet_HMR_2636 in the cytosol. (arm), encoded by CPT1A or CPT1C.
- 0.0057438 prot_P50416 [extracellular] + pmet_HMR_2636 [cytosol] => L-carnitine [cytosol] + palmitoleoyl-CoA [cytosol]. (No1), encoded by CPT1A.
- heptadecanoyl-CoA + L-carnitine => pmet_HMR_2642_REV in the cytosol. (reversible) (arm), encoded by CPT1A or CPT1C.
- 0.0057438 prot_P50416 [extracellular] + pmet_HMR_2642_REV [cytosol] => CoA [cytosol] + heptadecanoylcarnitine [cytosol]. (reversible) (No1), encoded by CPT1A.
- CoA + heptadecanoylcarnitine => pmet_HMR_2642 in the cytosol. (arm), encoded by CPT1A or CPT1C.
- 0.0057438 prot_P50416 [extracellular] + pmet_HMR_2642 [cytosol] => heptadecanoyl-CoA [cytosol] + L-carnitine [cytosol]. (No1), encoded by CPT1A.
- L-carnitine + stearoyl-CoA => pmet_HMR_2654_REV in the cytosol. (reversible) (arm), encoded by CPT1A or CPT1C.
- 0.0057438 prot_P50416 [extracellular] + pmet_HMR_2654_REV [cytosol] => CoA [cytosol] + stearoylcarnitine [cytosol]. (reversible) (No1), encoded by CPT1A.
- CoA + stearoylcarnitine => pmet_HMR_2654 in the cytosol. (arm), encoded by CPT1A or CPT1C.
- 0.0057438 prot_P50416 [extracellular] + pmet_HMR_2654 [cytosol] => L-carnitine [cytosol] + stearoyl-CoA [cytosol]. (No1), encoded by CPT1A.
- cis-vaccenoyl-CoA + L-carnitine => pmet_HMR_2660_REV in the cytosol. (reversible) (arm), encoded by CPT1A or CPT1C.